Prevotella melaninogenica ATCC 25845 (Bhagyasri20/ScRNA_seq): Aminosugar metabolism
Organism: Prevotella melaninogenica ATCC 25845
5 reactions and 5 genes.
The model file names no subsystems; reactions are grouped by the subsystem or pathway that their identifiers have in BiGG, VMH, KEGG or MetaCyc, so a group may be only a fragment of its pathway.

1. UDP-N-acetyl-D-glucosamine 2-epimerase (Hydrolysis), EC 3.2.1.183, 5.1.3.14, 5.1.3.7
   H2O + UDP-N-acetyl-alpha-D-glucosamine(2-) <=> N-acetyl-D-mannosamine + H+ + UDP  (cytosol)
   Genes: g.2241.peg.1957

2. N-Acetylglucosamine 2-Epimerase, EC 5.1.3.8
   N-acetyl-D-glucosamine <=> N-acetyl-D-mannosamine  (cytosol)
   Genes: g.2241.peg.2030

3. UDP-N-acetylglucosamine 1-carboxyvinyltransferase (EC 2.5.1.7)
   Phosphoenolpyruvate + UDP-N-acetyl-alpha-D-glucosamine(2-) <=> phosphate + UDP-N-acetyl-3-O-(1-carboxyvinyl)-D-glucosamine  (cytosol)
   Genes: g.2241.peg.1652

4. CDPglucose 4,6-hydro-lyase
   CDPglucose => CDP-4-dehydro-6-deoxy-D-glucose + H2O  (cytosol)
   Genes: g.2241.peg.424

5. N-Acetyl-D-glucosamine amidohydrolase
   N-acetyl-D-glucosamine + H2O => Acetate + D-Glucosamine  (cytosol)
   Genes: g.2241.peg.2285